One subsystem of Escherichia coli str. K-12 substr. MG1655 (brsynth/rpExtractSink), a genome-scale metabolic model of Escherichia coli K-12: 42 reactions and 22 genes.
The model file names no subsystems; reactions are grouped by the subsystem or pathway that their identifiers have in BiGG, VMH, KEGG or MetaCyc, so a group may be only a fragment of its pathway.

- AMP + ATP <=> 2 ADP in the cytoplasm. R28766662 (EC 2.7.4.3), encoded by KAD_ECOLI.
- guanine + 5-phospho-alpha-D-ribose 1-diphosphate => diphosphate + GMP in the cytoplasm. R36C11FB5 (EC 2.4.2.22, 2.4.2.7, 2.4.2.8), encoded by HPRT_ECOLI or XGPT_ECOLI.
- 2 H(+) + GMP + NADPH => IMP + NH4(+) + NADP(+) in the cytoplasm. R319FC596 (EC 1.7.1.7), encoded by GUAC_ECOLI.
- IMP + H2O + NAD(+) => H(+) + NADH + XMP in the cytoplasm. R66288949 (EC 1.1.1.205), encoded by IMDH_ECOLI.
- H2O + XMP + ATP + L-glutamine => 2 H(+) + diphosphate + GMP + AMP + L-glutamate in the cytoplasm. RE1876561 (EC 6.3.5.2), encoded by GUAA_ECOLI.
- GMP + ATP <=> GDP + ADP in the cytoplasm. R455A49C3 (EC 2.7.4.8), encoded by KGUA_ECOLI.
- GMP + H2O => guanosine + phosphate in the cytoplasm. RA22B3905 (EC 3.1.3.5), encoded by SURE_ECOLI.
- guanine + alpha-D-ribose 1-phosphate <=> guanosine + phosphate in the cytoplasm. R552B9837 (EC 2.4.2.1, 2.4.2.15), encoded by DEOD_ECOLI or XAPA_ECOLI.
- ATP + guanosine => H(+) + GMP + ADP in the cytoplasm. R821343E1 (EC 2.7.1.73), encoded by INGK_ECOLI.
- H2O + XMP => xanthosine + phosphate in the cytoplasm. RE502D1FD (EC 3.1.3.5), encoded by SURE_ECOLI.
- H2O + xanthosine => xanthine + D-ribose in the cytoplasm. R86A29F14 (EC 3.2.2.1), encoded by RIHC_ECOLI.
- xanthine + 5-phospho-alpha-D-ribose 1-diphosphate => diphosphate + XMP in the cytoplasm. R62A6333 (EC 2.4.2.22), encoded by XGPT_ECOLI.
- xanthine + alpha-D-ribose 1-phosphate <=> xanthosine + phosphate in the cytoplasm. RB5189393 (EC 2.4.2.-, 2.4.2.1), encoded by XAPA_ECOLI.
- IMP + H2O => inosine + phosphate in the cytoplasm. R8796A875 (EC 3.1.3.5, 3.1.3.99), encoded by SURE_ECOLI.
- ATP + inosine => H(+) + IMP + ADP in the cytoplasm. R121989DB (EC 2.7.1.73), encoded by INGK_ECOLI.
- hypoxanthine + alpha-D-ribose 1-phosphate <=> inosine + phosphate in the cytoplasm. R4EA4F2F7 (EC 2.4.2.1, 2.4.2.15), encoded by DEOD_ECOLI or XAPA_ECOLI.
- H2O + inosine => hypoxanthine + D-ribose in the cytoplasm. RF9CBCBAA (EC 3.2.2.1, 3.2.2.2, 3.2.2.8), encoded by RIHC_ECOLI.
- hypoxanthine + 5-phospho-alpha-D-ribose 1-diphosphate => diphosphate + IMP in the cytoplasm. R5714A26 (EC 2.4.2.8), encoded by HPRT_ECOLI or XGPT_ECOLI.
- 2-deoxy-D-ribose 1-phosphate + hypoxanthine <=> phosphate + 2'-deoxyinosine in the cytoplasm. RAB7F323F (EC 2.4.2.1, 2.4.2.4), encoded by DEOD_ECOLI or XAPA_ECOLI.
- H2O + XMP => xanthosine + phosphate in the periplasmic space. R40B289AD (EC 3.1.3.5), encoded by APHA_ECOLI or USHA_ECOLI.
- GMP + H2O => guanosine + phosphate in the periplasmic space. R432859D4 (EC 3.1.3.5), encoded by APHA_ECOLI or USHA_ECOLI.
- IMP + H2O => inosine + phosphate in the periplasmic space. R4F682028 (EC 3.1.3.5, 3.1.3.99), encoded by APHA_ECOLI or USHA_ECOLI.
- H2O + ATP => H(+) + diphosphate + AMP in the cytoplasm. R525AE5C5 (EC 3.6.1.8, 3.6.1.9), encoded by MAZG_ECOLI.
- 2-deoxy-D-ribose 1-phosphate + guanine <=> 2'-deoxyguanosine + phosphate in the cytoplasm. R5A5D106D (EC 2.4.2.1, 2.4.2.4), encoded by DEOD_ECOLI or XAPA_ECOLI.
- H(+) + H2O + guanine => NH4(+) + xanthine in the cytoplasm. R77447400 (EC 3.5.4.3), encoded by GUAD_ECOLI.
- AMP + H2O => adenosine + phosphate in the periplasmic space. R7E2E7140 (EC 3.1.3.5), encoded by APHA_ECOLI or USHA_ECOLI.
- ATP + dGMP <=> dGDP + ADP in the cytoplasm. R815BFA1D (EC 2.7.4.12, 2.7.4.13, 2.7.4.8), encoded by KGUA_ECOLI.
- H2O + dAMP => 2'-deoxyadenosine + phosphate in the periplasmic space. R85F605B7 (EC 3.1.3.5, 3.1.3.89), encoded by APHA_ECOLI or USHA_ECOLI.
- 3'-AMP + H2O => adenosine + phosphate in the periplasmic space. R91C4DFB8 (EC 3.1.3.6), encoded by CPDB_ECOLI.
- H2O + dGMP => 2'-deoxyguanosine + phosphate in the cytoplasm. R96A43781 (EC 3.1.3.5, 3.1.3.89), encoded by 5DNU_ECOLI or SURE_ECOLI.
- AMP + H2O => adenosine + phosphate in the cytoplasm. RC16F2CB0 (EC 3.1.3.5), encoded by SURE_ECOLI.
- adenine + alpha-D-ribose 1-phosphate <=> adenosine + phosphate in the cytoplasm. R44757C01 (EC 2.4.2.1), encoded by DEOD_ECOLI.
- H2O + adenosine => adenine + D-ribose in the cytoplasm. R54EE4D23 (EC 3.2.2.1, 3.2.2.7, 3.2.2.8), encoded by RIHC_ECOLI.
- adenine + 5-phospho-alpha-D-ribose 1-diphosphate => diphosphate + AMP in the cytoplasm. RCB51EE07 (EC 2.4.2.7, 2.4.2.8), encoded by APT_ECOLI.
- adenosine + ATP => H(+) + AMP + ADP in the cytoplasm. RCA3AEEE9 (EC 2.7.1.20, 2.7.1.74), encoded by KAD_ECOLI.
- ATP + GDP <=> GTP + ADP in the cytoplasm. RC2D8CC50 (EC 2.7.4.6), encoded by KAD_ECOLI or NDK_ECOLI.
- H2O + dGTP => H(+) + triphosphate + 2'-deoxyguanosine in the cytoplasm. RC7CCC580 (EC 3.1.5.1), encoded by DGTP_ECOLI.
- dADP + ADP <=> ATP + dAMP in the cytoplasm. RD1F58F26 (EC 2.7.4.11, 2.7.4.13, 2.7.4.3), encoded by KAD_ECOLI.
- H2O + dAMP => 2'-deoxyadenosine + phosphate in the cytoplasm. R797FEAF7 (EC 3.1.3.5, 3.1.3.89), encoded by 5DNU_ECOLI or SURE_ECOLI.
- H(+) + H2O + 2'-deoxyadenosine => NH4(+) + 2'-deoxyinosine in the cytoplasm. R4BA51054 (EC 3.5.4.4), encoded by ADD_ECOLI.
- H2O + dGMP => 2'-deoxyguanosine + phosphate in the periplasmic space. RF6B64CF0 (EC 3.1.3.5, 3.1.3.89), encoded by APHA_ECOLI or USHA_ECOLI.
- H2O + 3'-GMP => guanosine + phosphate in the periplasmic space. RFB2140F8 (EC 3.1.3.6), encoded by CPDB_ECOLI.

Subsystem: seed:Purine conversions/Adenine to AMP